E. coli iJR904 (bioasp/meneco-pp): Anaplerotic Reactions
Organism: an organism or community that the file does not name
8 reactions.
The model file names no subsystems; reactions are grouped by the subsystem or pathway that their identifiers have in BiGG, VMH, KEGG or MetaCyc, so a group may be only a fragment of its pathway.

reaction | equation | compartment | EC | gene rule | PMID
ICL: Isocitrate lyase | Isocitrate -> Succinate + Glyoxylate | cytosol | 4.1.3.1 | - | -
MALS: Malate synthase | Acetyl-CoA + Glyoxylate + H2O -> H+ + mal-L + Coenzyme A | cytosol | 2.3.3.9 | - | -
ME1: Malic enzyme (NAD) | mal-L + Nicotinamide adenine dinucleotide -> Pyruvate + CO2 + Nicotinamide adenine dinucleotide - reduced | cytosol | 1.1.1.38, 1.1.1.39 | - | -
ME2: Malic enzyme (NADP) | mal-L + Nicotinamide adenine dinucleotide phosphate -> Pyruvate + CO2 + Nicotinamide adenine dinucleotide phosphate - reduced | cytosol | 1.1.1.40 | - | -
PPA: Inorganic diphosphatase | H2O + Diphosphate -> H+ + 2 Phosphate | cytosol | 3.6.1.1 | - | -
PPA2: Inorganic triphosphatase | H2O + Inorganic triphosphate -> H+ + Diphosphate + Phosphate | cytosol | 3.6.1.25 | - | -
PPC: Phosphoenolpyruvate carboxylase | CO2 + H2O + Phosphoenolpyruvate -> H+ + Phosphate + Oxaloacetate | cytosol | 4.1.1.31 | - | -
PPCK: Phosphoenolpyruvate carboxykinase | ATP C10H12N5O13P3 + Oxaloacetate -> CO2 + ADP C10H12N5O10P2 + Phosphoenolpyruvate | cytosol | 4.1.1.49 | - | -